Methane metabolism in Dehalococcoides mccartyi CG5
Subsystem of KBase model GCF_000830885.1, a genome-scale metabolic model of Dehalococcoides mccartyi CG5. It holds 4 reactions and 1 gene.
The model file names no subsystems; reactions are grouped by the subsystem or pathway that their identifiers have in BiGG, VMH, KEGG or MetaCyc, so a group may be only a fragment of its pathway.

reaction | equation | compartment | EC | gene rule | PMID
D-Fructose-1,6-bisphosphate 1-phosphohydrolase | H2O + D-fructose-1,6-bisphosphate -> Phosphate + D-fructose-6-phosphate | cytosol | 3.1.3.11 | X794_RS04965 | -
D-arabino-hex-3-ulose-6-phosphate isomerase | D-fructose-6-phosphate -> D-arabino-6-Phospho-hex-3-ulose | cytosol | 5.3.1.27 | - | -
ATP:D-fructose-6-phosphate 1-phosphotransferase | ATP + D-fructose-6-phosphate -> ADP + H+ + D-fructose-1,6-bisphosphate | cytosol | 2.7.1.11 | - | -
D-fructose-1,6-bisphosphate D-glyceraldehyde-3-phosphate-lyase (glycerone-phosphate-forming) | D-fructose-1,6-bisphosphate -> Glycerone-phosphate + Glyceraldehyde3-phosphate | cytosol | 4.1.2.13 | - | -